Pentose phosphate pathway in an organism or community that the file does not name
Subsystem of Bacteroides_59 (cgj-tang/MAMBO_MCMC_run), a genome-scale metabolic model of an organism or community that the file does not name. It holds 9 reactions and 10 genes.
The model file names no subsystems; reactions are grouped by the subsystem or pathway that their identifiers have in BiGG, VMH, KEGG or MetaCyc, so a group may be only a fragment of its pathway.

- ATP + D-Ribose <-> ADP + ribose-5-phosphate in the cytosol_0. ATP:D-ribose 5-phosphotransferase (EC 2.7.1.15), encoded by (kb|g.1678.peg.2335) or (kb|g.1678.peg.798).
- Glyceraldehyde3-phosphate + Sedoheptulose7-phosphate <-> ribose-5-phosphate + D-Xylulose5-phosphate in the cytosol_0. Sedoheptulose-7-phosphate:D-glyceraldehyde-3-phosphate (EC 2.2.1.1), encoded by kb|g.1678.peg.2959.
- ATP + ribose-5-phosphate <-> AMP + PRPP in the cytosol_0. ATP:D-ribose-5-phosphate pyrophosphotransferase (EC 2.7.6.1), encoded by kb|g.1678.peg.372.
- ribose-5-phosphate <-> D-Ribulose5-phosphate in the cytosol_0. D-Ribose-5-phosphate ketol-isomerase (EC 5.3.1.6), encoded by kb|g.1678.peg.2001.
- D-Ribulose5-phosphate <-> D-Xylulose5-phosphate in the cytosol_0. D-Ribulose-5-phosphate 3-epimerase (EC 5.1.3.1), encoded by kb|g.1678.peg.349.
- ADP + deoxyribose-5-phosphate <-> ATP + Thyminose in the cytosol_0. Deoxyribokinase (EC 2.7.1.15), encoded by (kb|g.1678.peg.2335) or (kb|g.1678.peg.798).
- ATP + 2-keto-3-deoxygluconate <-> ADP + 2-Keto-3-deoxy-6-phosphogluconate in the cytosol_0. ATP:2-dehydro-3-deoxy-D-gluconate 6-phosphotransferase (EC 2.7.1.178, 2.7.1.45), encoded by (kb|g.1678.peg.2225) or (kb|g.1678.peg.96).
- 2-Keto-3-deoxy-6-phosphogluconate <-> Pyruvate + Glyceraldehyde3-phosphate in the cytosol_0. 2-dehydro-3-deoxy-D-gluconate-6-phosphate (EC 4.1.2.-, 4.1.2.14), encoded by (kb|g.1678.peg.49) and (kb|g.1678.peg.49).
- deoxyribose-5-phosphate <-> Acetaldehyde + Glyceraldehyde3-phosphate in the cytosol_0. 2-Deoxy-D-ribose-5-phosphate acetaldehyde-lyase (EC 4.1.2.4), encoded by kb|g.1678.peg.3807.

Genes: kb|g.1678.peg.2959, kb|g.1678.peg.349, kb|g.1678.peg.2335, kb|g.1678.peg.798, kb|g.1678.peg.49, kb|g.1678.peg.2225, kb|g.1678.peg.96, kb|g.1678.peg.372, kb|g.1678.peg.2001, kb|g.1678.peg.3807